Exchange and demand reactions in Lactiplantibacillus plantarum WCFS1
Subsystem of Model Exported from COBRA Toolbox (saranicolesousa/Project), a genome-scale metabolic model of Lactiplantibacillus plantarum WCFS1. It holds 118 reactions.

Boundary reactions, extra_organism, enters the system: Pyridoxine; L Alanine; L Cysteine; L Isoleucine; Glycine; L Lysine; D Glucose; L Threonine; L Phenylalanine; Orotate; L Tryptophan; Biotin; L Tyrosine; L Histidine; L Serine; L Glutamate; 4 Aminobenzoate; Pyridoxamine; Thiamin; L Valine; L Leucine; Citrate.
Boundary reactions, extra_organism, leaves the system: Melibiose; Galactitol; 2 Methylbutanal; glycogen; Glycerol; L Fucose; L Aspartate; 2 methylpropanoic acid; 3 methylbutanol; cellobiose; Phenol; Sulfate; N Acetyl D galactosamine; Diacetyl; L Methionine; Phenylethyl alcohol; Hypoxanthine; Histamine; 3 methylbutanoic acid; imidazole lactate; Choline; Ethanol; Formate; Putrescine; L Arginine; 2 methylbutanol; Acetate; Indolelactate; Glycolate; D Lactate; Methional; Glycine betaine; 2 methylpropanol; Acetaldehyde; 2 methylpropanal; Phenyl lactate; Succinate; R Acetoin; Dihydroxyacetone; 2 methyl butanoic acid; 3 methylbutanal; Phenylacetaldehyde; Deoxycytidine; L Arabinose; L 2 hydroxyisocaproate; D Ribose; Deoxyribose; Spermidine; N Acetyl D glucosamine; D Gluconate; 2 Aminoethyl phosphonate; Trehalose; Folate; 4 Aminobutanoate; Ammonium; Pyruvate; Cytosine; R 3 4 Hydroxyphenyl lactate; Benzaldehyde; L Lactate; CO2; Hexanal; 1-Hexanol; (E)-2-Nonenal; (E)-2-Nonen-1-ol; D-Galactose; Raffinose.
Boundary reactions, extra_organism, both ways: Sodium; Guanine; H2O; Adenine; Thymidine; R Pantothenate; Phosphate; Inosine; Nicotinate; Mn2; Uracil; H; Xanthine; Riboflavin; L Proline.
Boundary reactions, extra_organism, closed by default: Nitrate; L Asparagine; D Fructose; Maltose; D Mannose; O2; L Malate; Nitrite; D Sorbitol; Lactose; Sucrose; D Mannitol; R R 2 3 Butanediol; L Glutamine.